blankName (JBiaggi/GECKO): genome-scale metabolic model of Yarrowia lipolytica CLIB122
File ecJFYL14_pooled.xml in the GitHub repository JBiaggi/GECKO.
This file was generated using the exportModel function in RAVEN Toolbox 2 and OutputSBML in libSBML

The model has 3967 reactions, 2585 metabolites and 907 genes. Metabolites by compartment: cytoplasm 1476, mitochondrion 283, extracellular 161, peroxisome 125, endoplasmic reticulum membrane 110, endoplasmic reticulum 87, lipid particle 86, Golgi 61, cell envelope 53, mitochondrial membrane 47, nucleus 45, vacuole 18, vacuolar membrane 17, Golgi membrane 16.

Subsystems (reactions, genes):
- Reactions with no subsystem: 1004, 896
- Transport, extracellular: 246, 0
- Transport, mitochondrion: 157, 0
- Exchange: 151, 1
- Purine metabolism: 134, 56
- Fatty acid degradation: 127, 16
- Transport, ER membrane: 108, 0
- Pyrimidine metabolism: 105, 31
- Sphingolipid metabolism: 89, 11
- Transport, ER to Golgi: 80, 0
- Inositol phosphate metabolism: 79, 27
- Transport, peroxisome: 74, 0
- Alkane metabolism: 71, 15
- Glycerophospholipid metabolism: 68, 28
- Transport, nucleus: 60, 0
- Transport, lipid particle: 56, 0
- Terpenoid backbone biosynthesis: 55, 9
- Steroid biosynthesis: 54, 18
- Fatty acid elongation: 48, 13
- Transport, ER membrane to lipid particle: 48, 0
- Arginine and proline metabolism: 47, 28
- Fatty acid metabolism: 44, 15
- Glycolysis/Gluconeogenesis: 42, 27
- Transport, envelope: 42, 0
- Glycerolipid metabolism: 41, 27
- Transport, ER: 40, 0
- Glycine, serine and threonine metabolism: 39, 23
- Phenylalanine, tyrosine and tryptophan biosynthesis: 38, 18
- Valine, leucine and isoleucine biosynthesis: 31, 13
- Glyoxylate and dicarboxylate metabolism: 31, 17
- One carbon pool by folate: 29, 11
- Aminoacyl-tRNA biosynthesis: 29, 26
- Nicotinate and nicotinamide metabolism: 28, 15
- Citrate cycle (TCA cycle): 27, 21
- Cysteine and methionine metabolism: 26, 19
- Fatty acid biosynthesis: 25, 9
- Transport, vacuole: 24, 3
- Pentose and glucuronate interconversions: 23, 14
- Amino sugar and nucleotide sugar metabolism: 22, 16
- Alanine, aspartate and glutamate metabolism: 22, 10
- Transport, ER membrane to cell envelope: 22, 0
- Pyruvate metabolism: 20, 15
- Model specific: 19, 0
- Pentose phosphate pathway: 18, 11
- Lysine biosynthesis: 18, 10
- Transport, mitochondrial membrane: 18, 0
- Folate biosynthesis: 17, 9
- Starch and sucrose metabolism: 17, 19
- Glutathione metabolism: 17, 11
- Glycosylphosphatidylinositol (GPI)-anchor biosynthesis: 16, 9
- Fructose and mannose metabolism: 16, 10
- Transport, vacuolar membrane: 14, 0
- Transport, ER membrane to vacuolar membrane: 14, 0
- Methane metabolism: 14, 12
- Porphyrin and chlorophyll metabolism: 13, 14
- Oxidative phosphorylation: 13, 41
- Tryptophan metabolism: 12, 8
- Pantothenate and CoA biosynthesis: 12, 11
- Transport, Golgi membrane: 12, 0
- Transport, mitochondrion to mitochondrial membrane: 12, 0
- Arachidonic acid metabolism: 12, 1
- Riboflavin metabolism: 11, 9
- Ubiquinone and other terpenoid-quinone biosynthesis: 11, 10
- Transport, Golgi: 10, 0
- N-Glycan biosynthesis: 10, 10
- Histidine metabolism: 10, 8
- Galactose metabolism: 9, 5
- Thiamine metabolism: 9, 4
- Transport, ER membrane to Golgi membrane: 9, 0
- Sulfur metabolism: 8, 10
- Transport, ER membrane to mitochondrial membrane: 8, 0
- Vitamin B6 metabolism: 7, 3
- Transport, ER to ER membrane: 7, 0
- Propanoate metabolism: 6, 5
- Biotin metabolism: 6, 3
- Valine, leucine and isoleucine degradation: 6, 6
- Nitrogen metabolism: 5, 0
- Synthesis and degradation of ketone bodies: 5, 2
- ATPase: 4, 14
- beta-Alanine metabolism: 4, 4
- Thioredoxin: 4, 5
- Exchange and demand reactions: 4, 0
- Lysine degradation: 4, 3
- Butanoate metabolism: 3, 3
- Phenylalanine metabolism: 3, 3
- Fatty acid desaturation: 2, 1
- Transport, ER membrane to nucleus: 2, 0
- C5-branched dibasic acid metabolism: 2, 2
- Carbon metabolism: 2, 1
- Taurine and hypotaurine metabolism: 1, 1
- Polyprenyl biosynthesis: 1, 1
- Transport, golgi: 1, 0
- Maintenance: 1, 1
- Diphtamide biosynthesis: 1, 1
- Cysteine and methionine metabolism, one carbon pool by folate: 1, 1

Biomass reaction biomass pseudoreaction: 21.6273 ATP + protein + lipids + carbohydrate + DNA + RNA + ion + 21.6273 H2O => 21.6273 H+_p+1 + biomass + 21.6273 ADP + 21.6273 phosphate